A KEGG organism pathway
Organism: Xenorhabdus budapestensis (Prokaryotes > Bacteria > Enterobacteria > Xenorhabdus) (part 3 of 3)
Genes are placed on KEGG's reference pathway by orthology. The organism may not use every step.

Further reactions
Phosphatidate <=> CDP-diacylglycerol. CTP + Phosphatidate <=> Diphosphate + CDP-diacylglycerol (R01799, EC 2.7.7.41). Catalysed by phosphatidate cytidylyltransferase: cdsA (HGO23_16650), HGO23_18885.
Phosphatidate <=> 1-Acyl-sn-glycerol 3-phosphate. Phosphatidate + CoA <=> 1-Acyl-sn-glycerol 3-phosphate + Acyl-CoA (R02241, EC 2.3.1.51). Catalysed by 1-acyl-sn-glycerol-3-phosphate acyltransferase: HGO23_17015.
1,2-Diacyl-sn-glycerol <=> Phosphatidate. ATP + 1,2-Diacyl-sn-glycerol <=> ADP + Phosphatidate (R02240, EC 2.7.1.107). Catalysed by diacylglycerol kinase (ATP): HGO23_05610.
ADP <=> ATP. ATP + NDP <=> ADP + Nucleoside triphosphate (R00331, EC 2.7.4.6). Catalysed by nucleoside-diphosphate kinase: ndk (HGO23_06980).
L-Glutamate 5-semialdehyde <=> L-Glutamyl 5-phosphate. L-Glutamate 5-semialdehyde + Orthophosphate + NADP+ <=> L-Glutamyl 5-phosphate + NADPH + H+ (R03313, EC 1.2.1.41). Catalysed by glutamate-5-semialdehyde dehydrogenase: proA (HGO23_14110).
N-Acetyl-L-glutamate 5-semialdehyde <=> N-Acetyl-L-glutamate 5-phosphate. N-Acetyl-L-glutamate 5-semialdehyde + Orthophosphate + NADP+ <=> N-Acetyl-L-glutamate 5-phosphate + NADPH + H+ (R03443, EC 1.2.1.38). Catalysed by N-acetyl-gamma-glutamyl-phosphate reductase: argC (HGO23_18745).
sn-Glycerol 3-phosphate <=> Glycerone phosphate. sn-Glycerol 3-phosphate + NAD+ <=> Glycerone phosphate + NADH + H+ (R00842, EC 1.1.1.94). Catalysed by glycerol-3-phosphate dehydrogenase (NAD(P)+): gpsA (HGO23_19040).
sn-Glycerol 3-phosphate <=> Glycerone phosphate. sn-Glycerol 3-phosphate + NADP+ <=> Glycerone phosphate + NADPH + H+ (R00844, EC 1.1.1.94). Catalysed by glycerol-3-phosphate dehydrogenase (NAD(P)+): gpsA.
sn-Glycerol 3-phosphate <=> Glycerone phosphate. sn-Glycerol 3-phosphate + FAD <=> Glycerone phosphate + FADH2 (R00848, EC 1.1.5.3). Catalysed by glycerol-3-phosphate dehydrogenase: glpD (HGO23_00715).
sn-Glycerol 3-phosphate <=> 1-Acyl-sn-glycerol 3-phosphate. sn-Glycerol 3-phosphate + Acyl-CoA <=> 1-Acyl-sn-glycerol 3-phosphate + CoA (R00851, EC 2.3.1.15). Catalysed by glycerol-3-phosphate O-acyltransferase: plsB (HGO23_05615).
sn-Glycerol 3-phosphate <=> 1-Acyl-sn-glycerol 3-phosphate. Acyl phosphate + sn-Glycerol 3-phosphate <=> 1-Acyl-sn-glycerol 3-phosphate + Orthophosphate (R12241, EC 2.3.1.275). Catalysed by acyl phosphate:glycerol-3-phosphate acyltransferase: plsY (HGO23_17105).
D-Ribulose 5-phosphate <=> D-Xylulose 5-phosphate (R01529, EC 5.1.3.1). Catalysed by ribulose-phosphate 3-epimerase: rpe (HGO23_00330).
2-Polyprenyl-6-methoxyphenol <=> 2-Polyprenyl-6-methoxy-1,4-benzoquinone. 2-Polyprenyl-6-methoxyphenol + Oxygen <=> 2-Polyprenyl-6-methoxy-1,4-benzoquinone + H2O (R08773, EC 1.14.13.-). Catalysed by 2-octaprenyl-6-methoxyphenol hydroxylase: ubiH.
2-Polyprenyl-6-methoxy-1,4-benzoquinone <=> 2-Polyprenyl-3-methyl-6-methoxy-1,4-benzoquinone. 2-Polyprenyl-6-methoxy-1,4-benzoquinone + S-Adenosyl-L-methionine <=> 2-Polyprenyl-3-methyl-6-methoxy-1,4-benzoquinone + S-Adenosyl-L-homocysteine (R08774). Catalysed by demethylmenaquinone methyltransferase / 2-methoxy-6-polyprenyl-1,4-benzoquinol methylase: ubiE.
2-Polyprenyl-3-methyl-6-methoxy-1,4-benzoquinone <=> 2-Polyprenyl-3-methyl-5-hydroxy-6-methoxy-1,4-benzoquinone. 2-Polyprenyl-3-methyl-6-methoxy-1,4-benzoquinone + Reduced acceptor + Oxygen <=> 2-Polyprenyl-3-methyl-5-hydroxy-6-methoxy-1,4-benzoquinone + Acceptor + H2O (R08775, EC 1.14.13.-). Catalysed by 3-demethoxyubiquinol 3-hydroxylase: ubiF.
D-Fructose 6-phosphate <=> D-Fructose 1,6-bisphosphate. ATP + D-Fructose 6-phosphate <=> ADP + D-Fructose 1,6-bisphosphate (R00756, EC 2.7.1.11). Catalysed by 6-phosphofructokinase 1: pfkA (HGO23_18880).
D-Fructose 1,6-bisphosphate <=> Glycerone phosphate + D-Glyceraldehyde 3-phosphate (R01068, EC 4.1.2.13). Catalysed by fructose-bisphosphate aldolase, class II: fbaA (HGO23_05315); fructose-bisphosphate aldolase, class I: fbaB (HGO23_08535).
D-Glyceraldehyde 3-phosphate <=> Glycerone phosphate (R01015, EC 5.3.1.1). Catalysed by triosephosphate isomerase (TIM): tpiA (HGO23_18870).
D-Glyceraldehyde 3-phosphate <=> 3-Phospho-D-glyceroyl phosphate. D-Glyceraldehyde 3-phosphate + Orthophosphate + NAD+ <=> 3-Phospho-D-glyceroyl phosphate + NADH + H+ (R01061, EC 1.2.1.12). Catalysed by glyceraldehyde 3-phosphate dehydrogenase (phosphorylating): gapA (HGO23_09485).
D-Glyceraldehyde 3-phosphate + D-Fructose 6-phosphate <=> D-Erythrose 4-phosphate + D-Xylulose 5-phosphate. D-Fructose 6-phosphate + D-Glyceraldehyde 3-phosphate <=> D-Erythrose 4-phosphate + D-Xylulose 5-phosphate (R01067, EC 2.2.1.1). Catalysed by transketolase: tkt (HGO23_05300).
D-Glyceraldehyde 3-phosphate + Sedoheptulose 7-phosphate <=> D-Xylulose 5-phosphate + D-Ribose 5-phosphate. Sedoheptulose 7-phosphate + D-Glyceraldehyde 3-phosphate <=> D-Ribose 5-phosphate + D-Xylulose 5-phosphate (R01641, EC 2.2.1.1). Catalysed by transketolase: tkt.
D-Ribose 5-phosphate <=> 5-Phospho-alpha-D-ribose 1-diphosphate. ATP + D-Ribose 5-phosphate <=> AMP + 5-Phospho-alpha-D-ribose 1-diphosphate (R01049, EC 2.7.6.1). Catalysed by ribose-phosphate pyrophosphokinase: HGO23_10890.
D-Ribose 5-phosphate <=> D-Ribulose 5-phosphate (R01056, EC 5.3.1.6). Catalysed by ribose 5-phosphate isomerase A: rpiA (HGO23_15365).
D-Glyceraldehyde 3-phosphate + Sedoheptulose 7-phosphate <=> D-Erythrose 4-phosphate + D-Fructose 6-phosphate. Sedoheptulose 7-phosphate + D-Glyceraldehyde 3-phosphate <=> D-Erythrose 4-phosphate + D-Fructose 6-phosphate (R08575, EC 2.2.1.2). Catalysed by transaldolase: tal (HGO23_03465).
D-Fructose 6-phosphate <=> D-Fructose 1,6-bisphosphate. D-Fructose 1,6-bisphosphate + H2O <=> D-Fructose 6-phosphate + Orthophosphate (R00762, EC 3.1.3.11). Catalysed by fructose-1,6-bisphosphatase I: fbp (HGO23_17820).
2-Oxoadipate <=> Glutaryl-CoA. 2-Oxoadipate + CoA + NAD+ <=> Glutaryl-CoA + CO2 + NADH + H+ (R01933, EC 1.2.1.-). Catalysed by dihydrolipoyl dehydrogenase: lpdA; 2-oxoglutarate dehydrogenase E2 component (dihydrolipoamide succinyltransferase): odhB.
Indole <=> L-Tryptophan. L-Serine + Indole <=> L-Tryptophan + H2O (R00674, EC 4.2.1.20). Catalysed by tryptophan synthase alpha chain: trpA; tryptophan synthase beta chain: trpB.
Urea <=> Urea-1-carboxylate. ATP + Urea + HCO3- <=> ADP + Orthophosphate + Urea-1-carboxylate (R00774, EC 6.3.4.6). Catalysed by urea/guanidine carboxylase: uca (HGO23_02240).
Urea-1-carboxylate <=> CO2. Urea-1-carboxylate + H2O <=> 2 CO2 + 2 Ammonia (R00005, EC 3.5.1.54). Catalysed by allophanate hydrolase: atzF (HGO23_02235).
L-Arginine <=> Agmatine. L-Arginine <=> Agmatine + CO2 (R00566, EC 4.1.1.19). Catalysed by arginine decarboxylase: adiA (HGO23_11210); arginine decarboxylase: speA (HGO23_15795).
Agmatine <=> Putrescine. Agmatine + H2O <=> Putrescine + Urea (R01157, EC 3.5.3.11). Catalysed by agmatinase: speB (HGO23_15780).
Propanoyl-CoA <=> (S)-Methylmalonyl-CoA. ATP + Propanoyl-CoA + HCO3- <=> ADP + Orthophosphate + (S)-Methylmalonyl-CoA (R01859, EC 6.4.1.3). Catalysed by acetyl-CoA/propionyl-CoA/long-chain acyl-CoA carboxylase, biotin carboxylase, biotin carboxyl carrier protein: HGO23_01705.
Prephenate <=> 3-(4-Hydroxyphenyl)pyruvate. Prephenate + NAD+ <=> 3-(4-Hydroxyphenyl)pyruvate + CO2 + NADH + H+ (R01728, EC 1.3.1.12). Catalysed by chorismate mutase / prephenate dehydrogenase: tyrA.
Isocitrate <=> Oxalosuccinate. Isocitrate + NADP+ <=> Oxalosuccinate + NADPH + H+ (R01899, EC 1.1.1.42). Catalysed by isocitrate dehydrogenase: icd (HGO23_08480).
Oxalosuccinate <=> 2-Oxoglutarate. Oxalosuccinate <=> 2-Oxoglutarate + CO2 (R00268, EC 1.1.1.42). Catalysed by isocitrate dehydrogenase: icd.
(S)-Malate <=> Fumarate. (S)-Malate <=> Fumarate + H2O (R01082, EC 4.2.1.2). Catalysed by fumarate hydratase, class II: fumC (HGO23_09895).
D-Glucose 1-phosphate <=> alpha-D-Glucose 6-phosphate (R00959, EC 5.4.2.2). Catalysed by phosphoglucomutase: pgm (HGO23_13505).
alpha-D-Glucose 6-phosphate <=> beta-D-Glucose 6-phosphate (R02739, EC 5.1.3.15, 5.3.1.9). Catalysed by glucose-6-phosphate 1-epimerase: HGO23_09480; glucose-6-phosphate isomerase: pgi (HGO23_05630).
beta-D-Glucose 6-phosphate <=> D-Glucono-1,5-lactone 6-phosphate. beta-D-Glucose 6-phosphate + NADP+ <=> D-Glucono-1,5-lactone 6-phosphate + NADPH + H+ (R02736, EC 1.1.1.363, 1.1.1.49). Catalysed by glucose-6-phosphate 1-dehydrogenase: zwf (HGO23_10635).
D-Glucono-1,5-lactone 6-phosphate <=> 6-Phospho-D-gluconate. D-Glucono-1,5-lactone 6-phosphate + H2O <=> 6-Phospho-D-gluconate (R02035, EC 3.1.1.31). Catalysed by 6-phosphogluconolactonase: pgl (HGO23_13285).
6-Phospho-D-gluconate <=> D-Ribulose 5-phosphate. 6-Phospho-D-gluconate + NADP+ <=> D-Ribulose 5-phosphate + CO2 + NADPH + H+ (R01528, EC 1.1.1.44). Catalysed by 6-phosphogluconate dehydrogenase: gndA (HGO23_12595).
6-Phospho-D-gluconate <=> D-Ribulose 5-phosphate. 6-Phospho-D-gluconate + NAD+ <=> D-Ribulose 5-phosphate + CO2 + NADH + H+ (R10221, EC 1.1.1.343). Catalysed by 6-phosphogluconate dehydrogenase: gndA.
beta-D-Glucose 6-phosphate <=> D-Glucono-1,5-lactone 6-phosphate. beta-D-Glucose 6-phosphate + NAD+ <=> D-Glucono-1,5-lactone 6-phosphate + NADH + H+ (R10907, EC 1.1.1.363). Catalysed by glucose-6-phosphate 1-dehydrogenase: zwf.
alpha-D-Glucose 6-phosphate <=> beta-D-Fructose 6-phosphate (R02740, EC 5.3.1.9). Catalysed by glucose-6-phosphate isomerase: pgi.
alpha-D-Glucose 6-phosphate <=> D-Fructose 6-phosphate (R13199, EC 5.3.1.9). Catalysed by glucose-6-phosphate isomerase: pgi.
D-Glucose 1-phosphate <=> D-Glucose 6-phosphate (R08639, EC 5.4.2.2). Catalysed by phosphoglucomutase: pgm.
D-Gluconic acid <=> 6-Phospho-D-gluconate. ATP + D-Gluconic acid <=> ADP + 6-Phospho-D-gluconate (R01737, EC 2.7.1.12). Catalysed by gluconokinase: gntK (HGO23_17135).
D-Glucose 6-phosphate <=> D-Fructose 6-phosphate (R00771, EC 5.3.1.9). Catalysed by glucose-6-phosphate isomerase: pgi.
1D-myo-Inositol 3-phosphate <=> myo-Inositol. 1D-myo-Inositol 3-phosphate + H2O <=> myo-Inositol + Orthophosphate (R01187, EC 3.1.3.25). Catalysed by myo-inositol-1(or 4)-monophosphatase: suhB (HGO23_06905).
myo-Inositol <=> 2,4,6/3,5-Pentahydroxycyclohexanone. myo-Inositol + NAD+ <=> 2,4,6/3,5-Pentahydroxycyclohexanone + NADH + H+ (R01183, EC 1.1.1.18). Catalysed by myo-inositol 2-dehydrogenase / D-chiro-inositol 1-dehydrogenase: iolG (HGO23_05410).
Starch <=> D-Glucose 1-phosphate. Starch + Orthophosphate <=> Amylose + D-Glucose 1-phosphate (R02111, EC 2.4.1.1). Catalysed by glycogen phosphorylase: malP (HGO23_01555); 4-alpha-glucanotransferase: malQ (HGO23_01550); pullulanase: pulA (HGO23_09810).
L-Homoserine <=> O-Succinyl-L-homoserine. Succinyl-CoA + L-Homoserine <=> CoA + O-Succinyl-L-homoserine (R01777, EC 2.3.1.46). Catalysed by homoserine O-succinyltransferase/O-acetyltransferase: metA (HGO23_04925).
O-Succinyl-L-homoserine <=> Succinate + L-Cystathionine. O-Succinyl-L-homoserine + L-Cysteine <=> L-Cystathionine + Succinate (R03260, EC 2.5.1.48). Catalysed by cystathionine gamma-synthase: metB (HGO23_18780).
Succinate <=> Succinyl-CoA. ATP + Succinate + CoA <=> ADP + Orthophosphate + Succinyl-CoA (R00405, EC 6.2.1.5). Catalysed by succinyl-CoA synthetase alpha subunit: sucD (HGO23_13405); succinyl-CoA synthetase beta subunit: sucC (HGO23_13410).
Succinate <=> Fumarate. Quinone + Succinate <=> Hydroquinone + Fumarate (R02164, EC 1.3.5.1). Catalysed by succinate dehydrogenase flavoprotein subunit: sdhA (HGO23_13430); succinate dehydrogenase iron-sulfur subunit: HGO23_13425; succinate dehydrogenase cytochrome b subunit: sdhC (HGO23_13440); succinate dehydrogenase membrane anchor subunit: sdhD (HGO23_13435); succinate dehydrogenase flavoprotein subunit: frdA (HGO23_01730); succinate dehydrogenase iron-sulfur subunit: HGO23_01725; succinate dehydrogenase subunit C: frdC (HGO23_01720); succinate dehydrogenase subunit D: frdD (HGO23_01715).
L-Threonine <=> 2-Oxobutanoate. L-Threonine <=> 2-Oxobutanoate + Ammonia (R00996, EC 4.3.1.19). Catalysed by threonine dehydratase: ilvA.
Penicillin <=> Penicilloic acid. Penicillin + H2O <=> Penicilloic acid (R06363, EC 3.5.2.6). Catalysed by beta-lactamase class A: bla (HGO23_09815).
Fe-coproporphyrin III <=> Coproporphyrin III. Fe-coproporphyrin III + 2 H+ <=> Coproporphyrin III + Fe2+ (R11329, EC 4.99.1.9). Catalysed by protoporphyrin/coproporphyrin ferrochelatase: hemH.
Aminofructose 6-phosphate <=> Iminoerythrose 4-phosphate. Aminofructose 6-phosphate + D-Ribose 5-phosphate <=> Iminoerythrose 4-phosphate + Sedoheptulose 7-phosphate (R06590, EC 2.2.1.1). Catalysed by transketolase: tkt.
AMP <=> ADP. ATP + AMP <=> 2 ADP (R00127, EC 2.7.4.3). Catalysed by adenylate kinase: adk (HGO23_15980).
IMP <=> 1-(5'-Phosphoribosyl)-5-formamido-4-imidazolecarboxamide. IMP + H2O <=> 1-(5'-Phosphoribosyl)-5-formamido-4-imidazolecarboxamide (R01127, EC 3.5.4.10). Catalysed by phosphoribosylaminoimidazolecarboxamide formyltransferase / IMP cyclohydrolase: purH (HGO23_01665).
IMP <=> Xanthosine 5'-phosphate. IMP + NAD+ + H2O <=> Xanthosine 5'-phosphate + NADH + H+ (R01130, EC 1.1.1.205). Catalysed by IMP dehydrogenase: guaB (HGO23_08735).
Xanthosine 5'-phosphate <=> Xanthine. Xanthosine 5'-phosphate + Diphosphate <=> Xanthine + 5-Phospho-alpha-D-ribose 1-diphosphate (R02142, EC 2.4.2.22, 2.4.2.8). Catalysed by hypoxanthine phosphoribosyltransferase: hpt (HGO23_05240); xanthine phosphoribosyltransferase: gpt (HGO23_14130).
Xanthosine 5'-phosphate <=> Xanthosine. Xanthosine 5'-phosphate + H2O <=> Xanthosine + Orthophosphate (R02719, EC 3.1.3.5). Catalysed by 5'/3'-nucleotidase: surE (HGO23_16405); 5'-nucleotidase / UDP-sugar diphosphatase: HGO23_15950.
Xanthosine <=> Xanthine. Xanthosine + Orthophosphate <=> Xanthine + alpha-D-Ribose 1-phosphate (R02297, EC 2.4.2.1). Catalysed by purine-nucleoside phosphorylase: deoD (HGO23_03215).
L-Asparagine <=> L-Aspartate. ATP + L-Aspartate + Ammonia <=> AMP + Diphosphate + L-Asparagine (R00483, EC 6.3.1.1). Catalysed by aspartate--ammonia ligase: HGO23_00215.
L-Asparagine <=> L-Aspartate. L-Asparagine + H2O <=> L-Aspartate + Ammonia (R00485, EC 3.5.1.1). Catalysed by L-asparaginase: ansA (HGO23_09505), ansB (HGO23_12390).
Sulfate <=> Adenylyl sulfate. ATP + Sulfate <=> Diphosphate + Adenylyl sulfate (R00529, EC 2.7.7.4). Catalysed by sulfate adenylyltransferase subunit 1: cysN (HGO23_16435); sulfate adenylyltransferase subunit 2: cysD (HGO23_16440).
L-Asparagine <=> L-Aspartate. ATP + L-Aspartate + L-Glutamine + H2O <=> AMP + Diphosphate + L-Asparagine + L-Glutamate (R00578, EC 6.3.5.4). Catalysed by asparagine synthase (glutamine-hydrolysing): HGO23_03040.
N-Acetylornithine <=> L-Ornithine. N-Acetylornithine + H2O <=> Acetate + L-Ornithine (R00669, EC 3.5.1.16). Catalysed by acetylornithine deacetylase: argE (HGO23_18750).
Ethanol <=> Acetaldehyde. Ethanol + NAD+ <=> Acetaldehyde + NADH + H+ (R00754, EC 1.1.1.1). Catalysed by S-(hydroxymethyl)glutathione dehydrogenase / alcohol dehydrogenase: HGO23_05485; alcohol dehydrogenase: yiaY (HGO23_12590).
5-Phosphoribosylamine <=> 5-Phospho-alpha-D-ribose 1-diphosphate. 5-Phosphoribosylamine + Diphosphate + L-Glutamate <=> L-Glutamine + 5-Phospho-alpha-D-ribose 1-diphosphate + H2O (R01072, EC 2.4.2.14). Catalysed by amidophosphoribosyltransferase: purF (HGO23_07545).
L-Leucine <=> 4-Methyl-2-oxopentanoate. L-Leucine + 2-Oxoglutarate <=> 4-Methyl-2-oxopentanoate + L-Glutamate (R01090, EC 2.6.1.42). Catalysed by branched-chain amino acid aminotransferase: HGO23_18330.
Apo-[acyl-carrier protein] <=> Acyl-carrier protein. CoA + Apo-[acyl-carrier protein] <=> Adenosine 3',5'-bisphosphate + Acyl-carrier protein (R01625, EC 2.7.8.7). Catalysed by holo-[acyl-carrier protein] synthase: HGO23_06405; enterobactin synthetase component D / holo-[acyl-carrier protein] synthase: HGO23_15750.
(S)-3-Hydroxybutanoyl-CoA <=> Acetoacetyl-CoA. (S)-3-Hydroxybutanoyl-CoA + NAD+ <=> Acetoacetyl-CoA + NADH + H+ (R01975, EC 1.1.1.35). Catalysed by 3-hydroxyacyl-CoA dehydrogenase / enoyl-CoA hydratase / 3-hydroxybutyryl-CoA epimerase: fadJ (HGO23_07385); 3-hydroxyacyl-CoA dehydrogenase / enoyl-CoA hydratase / 3-hydroxybutyryl-CoA epimerase / enoyl-CoA isomerase: fadB (HGO23_03865).
(S)-3-Hydroxybutanoyl-CoA <=> Crotonoyl-CoA. (S)-3-Hydroxybutanoyl-CoA <=> Crotonoyl-CoA + H2O (R03026, EC 4.2.1.17). Catalysed by enoyl-CoA hydratase: HGO23_00635; 3-hydroxyacyl-CoA dehydrogenase / enoyl-CoA hydratase / 3-hydroxybutyryl-CoA epimerase: fadJ; 3-hydroxyacyl-CoA dehydrogenase / enoyl-CoA hydratase / 3-hydroxybutyryl-CoA epimerase / enoyl-CoA isomerase: fadB.
(S,S)-Butane-2,3-diol <=> (S)-Acetoin. (S,S)-Butane-2,3-diol + NAD+ <=> (S)-Acetoin + NADH + H+ (R03707, EC 1.1.1.76). Catalysed by meso-butanediol dehydrogenase / (S,S)-butanediol dehydrogenase / diacetyl reductase: HGO23_11845.
5-Phosphoribosylamine <=> 5'-Phosphoribosylglycinamide. ATP + 5-Phosphoribosylamine + Glycine <=> ADP + Orthophosphate + 5'-Phosphoribosylglycinamide (R04144, EC 6.3.4.13). Catalysed by phosphoribosylamine---glycine ligase: purD (HGO23_01660).
5'-Phosphoribosylglycinamide <=> 5'-Phosphoribosyl-N-formylglycinamide. 10-Formyltetrahydrofolate + 5'-Phosphoribosylglycinamide <=> Tetrahydrofolate + 5'-Phosphoribosyl-N-formylglycinamide (R04325, EC 2.1.2.2). Catalysed by phosphoribosylglycinamide formyltransferase 1: purN (HGO23_08600).
5'-Phosphoribosyl-N-formylglycinamide <=> 2-(Formamido)-N1-(5'-phosphoribosyl)acetamidine. ATP + 5'-Phosphoribosyl-N-formylglycinamide + L-Glutamine + H2O <=> ADP + Orthophosphate + 2-(Formamido)-N1-(5'-phosphoribosyl)acetamidine + L-Glutamate (R04463, EC 6.3.5.3). Catalysed by phosphoribosylformylglycinamidine synthase: purL (HGO23_06860).
2-(Formamido)-N1-(5'-phosphoribosyl)acetamidine <=> Aminoimidazole ribotide. ATP + 2-(Formamido)-N1-(5'-phosphoribosyl)acetamidine <=> ADP + Orthophosphate + Aminoimidazole ribotide (R04208, EC 6.3.3.1). Catalysed by phosphoribosylformylglycinamidine cyclo-ligase: purM (HGO23_08605).
Aminoimidazole ribotide <=> 5-Carboxyamino-1-(5-phospho-D-ribosyl)imidazole. ATP + Aminoimidazole ribotide + HCO3- <=> ADP + Orthophosphate + 5-Carboxyamino-1-(5-phospho-D-ribosyl)imidazole (R07404, EC 6.3.4.18). Catalysed by 5-(carboxyamino)imidazole ribonucleotide synthase: purK (HGO23_15845).
5-Carboxyamino-1-(5-phospho-D-ribosyl)imidazole <=> 1-(5-Phospho-D-ribosyl)-5-amino-4-imidazolecarboxylate (R07405, EC 5.4.99.18). Catalysed by 5-(carboxyamino)imidazole ribonucleotide mutase: purE (HGO23_15840).
1-(5-Phospho-D-ribosyl)-5-amino-4-imidazolecarboxylate <=> 1-(5'-Phosphoribosyl)-5-amino-4-(N-succinocarboxamide)-imidazole. ATP + 1-(5-Phospho-D-ribosyl)-5-amino-4-imidazolecarboxylate + L-Aspartate <=> ADP + Orthophosphate + 1-(5'-Phosphoribosyl)-5-amino-4-(N-succinocarboxamide)-imidazole (R04591, EC 6.3.2.6). Catalysed by phosphoribosylaminoimidazole-succinocarboxamide synthase: purC (HGO23_08660).
1-(5'-Phosphoribosyl)-5-amino-4-(N-succinocarboxamide)-imidazole <=> 1-(5'-Phosphoribosyl)-5-amino-4-imidazolecarboxamide. 1-(5'-Phosphoribosyl)-5-amino-4-(N-succinocarboxamide)-imidazole <=> Fumarate + 1-(5'-Phosphoribosyl)-5-amino-4-imidazolecarboxamide (R04559, EC 4.3.2.2). Catalysed by adenylosuccinate lyase: purB (HGO23_08455).
1-(5'-Phosphoribosyl)-5-amino-4-imidazolecarboxamide <=> 1-(5'-Phosphoribosyl)-5-formamido-4-imidazolecarboxamide. 10-Formyltetrahydrofolate + 1-(5'-Phosphoribosyl)-5-amino-4-imidazolecarboxamide <=> Tetrahydrofolate + 1-(5'-Phosphoribosyl)-5-formamido-4-imidazolecarboxamide (R04560, EC 2.1.2.3). Catalysed by phosphoribosylaminoimidazolecarboxamide formyltransferase / IMP cyclohydrolase: purH.
(2S,3S)-3-Hydroxy-2-methylbutanoyl-CoA <=> 2-Methylacetoacetyl-CoA. (2S,3S)-3-Hydroxy-2-methylbutanoyl-CoA + NAD+ <=> 2-Methylacetoacetyl-CoA + NADH + H+ (R04203, EC 1.1.1.35). Catalysed by 3-hydroxyacyl-CoA dehydrogenase / enoyl-CoA hydratase / 3-hydroxybutyryl-CoA epimerase: fadJ; 3-hydroxyacyl-CoA dehydrogenase / enoyl-CoA hydratase / 3-hydroxybutyryl-CoA epimerase / enoyl-CoA isomerase: fadB.
(2S,3S)-3-Hydroxy-2-methylbutanoyl-CoA <=> 2-Methylbut-2-enoyl-CoA. (2S,3S)-3-Hydroxy-2-methylbutanoyl-CoA <=> 2-Methylbut-2-enoyl-CoA + H2O (R04204, EC 4.2.1.17). Catalysed by enoyl-CoA hydratase: HGO23_00635; 3-hydroxyacyl-CoA dehydrogenase / enoyl-CoA hydratase / 3-hydroxybutyryl-CoA epimerase: fadJ; 3-hydroxyacyl-CoA dehydrogenase / enoyl-CoA hydratase / 3-hydroxybutyryl-CoA epimerase / enoyl-CoA isomerase: fadB.
2-Octaprenyl-6-methoxy-1,4-benzoquinone <=> 2-Octaprenyl-3-methyl-6-methoxy-1,4-benzoquinone. 2-Octaprenyl-6-methoxy-1,4-benzoquinone + S-Adenosyl-L-methionine <=> 2-Octaprenyl-3-methyl-6-methoxy-1,4-benzoquinone + S-Adenosyl-L-homocysteine (R04990). Catalysed by demethylmenaquinone methyltransferase / 2-methoxy-6-polyprenyl-1,4-benzoquinol methylase: ubiE.
2-Octaprenyl-3-methyl-5-hydroxy-6-methoxy-1,4-benzoquinone <=> Ubiquinone-8. 2-Octaprenyl-3-methyl-5-hydroxy-6-methoxy-1,4-benzoquinone + S-Adenosyl-L-methionine <=> Ubiquinone-8 + S-Adenosyl-L-homocysteine (R05614, EC 2.1.1.64). Catalysed by 2-polyprenyl-6-hydroxyphenyl methylase / 3-demethylubiquinone-9 3-methyltransferase: ubiG.
meso-2,3-Butanediol <=> (R)-Acetoin. meso-2,3-Butanediol + NAD+ <=> (R)-Acetoin + NADH + H+ (R10505, EC 1.1.1.-). Catalysed by meso-butanediol dehydrogenase / (S,S)-butanediol dehydrogenase / diacetyl reductase: HGO23_11845.
Very-long-chain acyl-CoA <=> Very-long-chain alpha-carboxyacyl-CoA. ATP + Very-long-chain acyl-CoA + HCO3- <=> ADP + Orthophosphate + Very-long-chain alpha-carboxyacyl-CoA (R13256, EC 6.4.1.-). Catalysed by acetyl-CoA/propionyl-CoA/long-chain acyl-CoA carboxylase, biotin carboxylase, biotin carboxyl carrier protein: HGO23_01705.
Links Sinigrin and Sinigrin-6-phosphate. Sinigrin + Protein N(pi)-phospho-L-histidine <=> Sinigrin-6-phosphate + Protein histidine (R13791, EC 2.7.1.-). Catalysed by beta-glucoside PTS system EIICBA component: HGO23_03450.
UDP-glucose <=> D-Glucose 1-phosphate. UTP + D-Glucose 1-phosphate <=> Diphosphate + UDP-glucose (R00289, EC 2.7.7.9). Catalysed by UTP--glucose-1-phosphate uridylyltransferase: galU (HGO23_09550).
D-Fructose <=> D-Fructose 6-phosphate. ATP + D-Fructose <=> ADP + D-Fructose 6-phosphate (R00760, EC 2.7.1.4). Catalysed by fructokinase: mak (HGO23_03635).
Enzyme N6-(dihydrolipoyl)lysine + NAD+ <=> Enzyme N6-(lipoyl)lysine + NADH + H+ (R07618, EC 1.8.1.4). Catalysed by dihydrolipoyl dehydrogenase: lpdA.
Sinigrin-6-phosphate + H2O <=> Allyl isothiocyanate + Sulfate + D-Glucose 6-phosphate (R13792, EC 3.2.1.86). Catalysed by 6-phospho-beta-glucosidase: ascB (HGO23_03455), HGO23_03595.

Other genes on the map
glpE (HGO23_00730): thiosulfate sulfurtransferase GlpE [K02439; EC 2.8.1.1]
plsX (HGO23_08330): phosphate acyltransferase PlsX [K03621; EC 2.3.1.274]
HGO23_14995: TauD/TfdA family dioxygenase [K22874; EC 1.14.20.9, 1.14.20.10]
HGO23_05580: L-tyrosine/L-tryptophan isonitrile synthase family protein [K22952; EC 4.1.99.24]
HGO23_15000: isocyanide synthase family protein [K22952; EC 4.1.99.24]

This pathway is Biosynthesis of secondary metabolites - Xenorhabdus budapestensis.
KEGG pathway xbu01110

Modules complete in this genome
Valine/isoleucine biosynthesis, pyruvate => valine / 2-oxobutanoate => isoleucine (M00019)
Cysteine biosynthesis, serine => cysteine (M00021)
Shikimate pathway, phosphoenolpyruvate + erythrose-4P => chorismate (M00022)
Tryptophan biosynthesis, chorismate => tryptophan (M00023)
Phenylalanine biosynthesis, chorismate => phenylpyruvate => phenylalanine (M00024)
Riboflavin biosynthesis, plants and bacteria, GTP => riboflavin/FMN/FAD (M00125)
Histidine biosynthesis, PRPP => histidine (M00026)
Glyoxylate cycle (M00012)
Menaquinone biosynthesis, chorismate (+ polyprenyl-PP) => menaquinol (M00116)
Ubiquinone biosynthesis, prokaryotes, chorismate (+ polyprenyl-PP) => ubiquinol (M00117)
Threonine biosynthesis, aspartate => homoserine => threonine (M00018)
Heme biosynthesis, plants and bacteria, glutamate => heme (M00121)
Siroheme biosynthesis, glutamyl-tRNA => siroheme (M00846)
Ornithine-ammonia cycle (M00978)
